One subsystem of ZS_bin_21_pep (JianfengLiu1/Biohydrogen_GEMs_iMeta), a genome-scale metabolic model of an organism or community that the file does not name: 4 reactions and 4 genes.
The model file names no subsystems; reactions are grouped by the subsystem or pathway that their identifiers have in BiGG, VMH, KEGG or MetaCyc, so a group may be only a fragment of its pathway.

- 2 2-Methylbutanoyl-CoA + O2 → 2 Trans-2-Methylbut-2-enoyl-CoA + 2 H2O in the cytosol. Acyl CoA dehydrogenase  2 methylbutnoyl CoA (EC 1.3.99.2), no gene assigned.
- Acetoacetyl-CoA + H+ + NADH ⇌ S 3 Hydroxybutyryl CoA + NAD+ in the cytosol. 3 hydroxyacyl CoA dehydrogenase  acetoacetyl CoA (EC 1.1.1.35), encoded by ZS_bin_21_GM000962.
- S 3 Hydroxybutyryl CoA ⇌ Crotonoyl-CoA + H2O in the cytosol. 3 hydroxyacyl CoA dehydratase  3 hydroxybutanoyl CoA (EC 4.2.1.150, 4.2.1.17, 4.2.1.55), no gene assigned.
- Acetyl-CoA + 17 H+ + 6 Malonyl CoA + 12 NADPH → 6 CO2 + 7 CoA + 5 H2O + 12 NADP+ + Tetradecanoate (n-C14:0) in the cytosol. B-ketoacyl synthetase (n-C14:0) (EC 2.3.1.41), encoded by (ZS_bin_21_GM000698 and ZS_bin_21_GM001022) or (ZS_bin_21_GM000698 and ZS_bin_21_GM001022 and ZS_bin_21_GM001024).

Subsystem: Lipids